Lactobacillus rhamnosus strain Lrh5 (Tjmoutinho/Lactobacillus): Peptidoglycan biosynthesis
Organism: Lacticaseibacillus rhamnosus
7 reactions and 6 genes.
The model file names no subsystems; reactions are grouped by the subsystem or pathway that their identifiers have in BiGG, VMH, KEGG or MetaCyc, so a group may be only a fragment of its pathway.

1. UDP-N-acetylmuramoyl-L-alanyl-D-glutamate:L-lysine gamma-ligase (ADP-forming) (rxn02009_c), EC 6.3.2.7
   ATP + L-Lysine + UDP-N-acetylmuramoyl-L-alanyl-D-glutamate <-> ADP + Phosphate + H+ + UDP-N-acetylmuramoyl-L-alanyl-D-glutamyl-L-lysine  (cytosol)
   Genes: 47715_._154_._peg_._2081

2. Undecaprenyl-diphosphate phosphohydrolase (rxn03901_c), EC 3.6.1.27
   H2O + Bactoprenyl diphosphate -> Phosphate + 2 H+ + Undecaprenylphosphate  (cytosol)
   Genes: 47715_._154_._peg_._1733

3. UDPMurAc(oyl-L-Ala-D-gamma-Glu-L-Lys-D-Ala-D-Ala):undecaprenyl-phosphate phospho-N-acetylmuramoyl-pentapeptide-transferase (rxn03903_c), EC 2.7.8.13
   Undecaprenylphosphate + UDPMurAc(oyl-L-Ala-D-gamma-Glu-L-Lys-D-Ala-D-Ala) <-> UMP + MurAc(oyl-L-Ala-D-gamma-Glu-L-Lys-D-Ala-D-Ala)-diphospho- undecaprenol  (cytosol)
   Genes: 47715_._154_._peg_._1420

4. UDP-N-acetylmuramoyl-L-alanyl-gamma-D-glutamyl-meso-2,6-diaminopimeloyl-D-alanyl-D-alanine:undecaprenyl-phosphate phospho-N-acetylmuramoyl-pentapeptide-transferase (rxn03904_c), EC 2.7.8.13
   Undecaprenylphosphate + UDP-N-acetylmuramoyl-L-alanyl-D-glutamyl-6-carboxy-L-lysyl-D-alanyl- D-alanine <-> UMP + Undecaprenyl-diphospho-N-acetylmuramoyl-L-alanyl-D-glutamyl-meso-2-6-diaminopimeloyl-D-alanyl-D-alanine  (cytosol)
   Genes: 47715_._154_._peg_._1420

5. UDP-N-acetyl-D-glucosamine:undecaprenyl-diphospho-N-acetylmuramoyl-L-alanyl-gamma-D-glutamyl-meso-2,6-diaminopimeloyl-D-alanyl-D-alanine 4-beta-N-acetylglucosaminlytransferase (rxn03408_c), EC 2.4.1.227
   UDP-N-acetylglucosamine + Undecaprenyl-diphospho-N-acetylmuramoyl-L-alanyl-D-glutamyl-meso-2-6-diaminopimeloyl-D-alanyl-D-alanine <-> UDP + Undecaprenyl-diphospho-N-acetylmuramoyl--N-acetylglucosamine-L-ala-D-glu-meso-2-6-diaminopimeloyl-D-ala-D-ala  (cytosol)
   Genes: 47715_._154_._peg_._1422

6. UDP-N-acetyl-D-glucosamine:N-acetyl-alpha-D-muramyl(oyl-L-Ala-gamma-D-Glu-L-Lys-D-Ala-D-Ala)-diphosphoundecaprenol 4-beta-N-acetylglucosaminlytransferase (rxn03933_c), EC 2.4.1.227
   UDP-N-acetylglucosamine + MurAc(oyl-L-Ala-D-gamma-Glu-L-Lys-D-Ala-D-Ala)-diphospho- undecaprenol <-> UDP + Undecaprenyl-diphospho-N-acetylmuramoyl-(N-acetylglucosamine)-L-alanyl-gamma-D-glutamyl-L-lysyl-D-alanyl-D-alanine  (cytosol)
   Genes: 47715_._154_._peg_._1422

7. Undecaprenyl-diphospho-N-acetylmuramoyl-(N-acetylglucosamine)-L-alanyl-gamma-D-glutamyl-L-lysyl-D-alanyl-D-alanine:ammonia ligase (ADP-forming) (rxn03407_c), EC 6.3.5.-
   ATP + NH3 + Undecaprenyl-diphospho-N-acetylmuramoyl-(N-acetylglucosamine)-L-alanyl-gamma-D-glutamyl-L-lysyl-D-alanyl-D-alanine -> ADP + Phosphate + H+ + Undecaprenyl-diphospho-N-acetylmuramoyl-(N-acetylglucosamine)-L-alanyl-D-isoglutaminyl-L-lysyl-D-alanyl-D-alanine  (cytosol)
   Genes: 47715_._154_._peg_._1000 or 47715_._154_._peg_._186

Genes: 47715_._154_._peg_._1422, 47715_._154_._peg_._1420, 47715_._154_._peg_._2081, 47715_._154_._peg_._1000, 47715_._154_._peg_._186, 47715_._154_._peg_._1733